modelKMX_galactosidase (edkerk/pcSecYeastSpecies): Reactions with no subsystem (part 92 of 113)
Organism: an organism or community that the file does not name
17129 reactions and 738 genes.

- 919 ATP + 1838 H2O + 919 GTP + 33 Val-tRNA(Val) + 47 Ile-tRNA(Ile) + 47 Leu-tRNA(Leu) + 4 Trp-tRNA(Trp) + 8 Met-tRNA(Met) + 8 Cys-tRNA(Cys) + 10 His-tRNA(His) + 15 Tyr-tRNA(Tyr) + 27 Ala-tRNA(Ala) + 20 Asn-tRNA(Asn) + 18 Gln-tRNA(Gln) + 19 Gly-tRNA(Gly) + 31 Lys-tRNA(Lys) + 16 Phe-tRNA(Phe) + 20 Pro-tRNA(Pro) + 34 Ser-tRNA(Ser) + 25 Thr-tRNA(Thr) + 38 Asp-tRNA(Asp) + 21 s_0428 + 18 s_0748 -> 1838 H+ + 919 ADP + 1838 phosphate + 919 GDP + 33 tRNA(Val), cytoplasmic + 47 tRNA(Ile), cytoplasmic + 47 tRNA(Leu), cytoplasmic + 4 tRNA(Trp), cytoplasmic + 8 tRNA(Met), cytoplasmic + 8 tRNA(Cys), cytoplasmic + 10 tRNA(His), cytoplasmic + 15 tRNA(Tyr), cytoplasmic + 27 tRNA(Ala), cytoplasmic + 20 tRNA(Asn), cytoplasmic + 18 tRNA(Gln), cytoplasmic + 19 tRNA(Gly), cytoplasmic + 31 tRNA(Lys), cytoplasmic + 16 tRNA(Phe), cytoplasmic + 20 tRNA(Pro), cytoplasmic + 34 tRNA(Ser), cytoplasmic + 25 tRNA(Thr), cytoplasmic + 38 tRNA(Asp), cytoplasmic + KLMA 60464 peptide + 21 s_1583 + 18 s_1591 in the cytoplasm. r_KLMA_60464_peptide_translation, no gene assigned.
- 1719 ATP + 3438 H2O + 1719 GTP + 58 Val-tRNA(Val) + 82 Ile-tRNA(Ile) + 92 Leu-tRNA(Leu) + 12 Trp-tRNA(Trp) + 34 Met-tRNA(Met) + 8 Cys-tRNA(Cys) + 14 His-tRNA(His) + 23 Tyr-tRNA(Tyr) + 56 Ala-tRNA(Ala) + 33 Asn-tRNA(Asn) + 33 Gln-tRNA(Gln) + 46 Gly-tRNA(Gly) + 48 Lys-tRNA(Lys) + 41 Phe-tRNA(Phe) + 36 Pro-tRNA(Pro) + 92 Ser-tRNA(Ser) + 58 Thr-tRNA(Thr) + 33 Asp-tRNA(Asp) + 20 s_0428 + 40 s_0748 -> 3438 H+ + 1719 ADP + 3438 phosphate + 1719 GDP + 58 tRNA(Val), cytoplasmic + 82 tRNA(Ile), cytoplasmic + 92 tRNA(Leu), cytoplasmic + 12 tRNA(Trp), cytoplasmic + 34 tRNA(Met), cytoplasmic + 8 tRNA(Cys), cytoplasmic + 14 tRNA(His), cytoplasmic + 23 tRNA(Tyr), cytoplasmic + 56 tRNA(Ala), cytoplasmic + 33 tRNA(Asn), cytoplasmic + 33 tRNA(Gln), cytoplasmic + 46 tRNA(Gly), cytoplasmic + 48 tRNA(Lys), cytoplasmic + 41 tRNA(Phe), cytoplasmic + 36 tRNA(Pro), cytoplasmic + 92 tRNA(Ser), cytoplasmic + 58 tRNA(Thr), cytoplasmic + 33 tRNA(Asp), cytoplasmic + KLMA 60465 peptide + 20 s_1583 + 40 s_1591 in the cytoplasm. r_KLMA_60465_peptide_translation, no gene assigned.
- 4467 ATP + 8934 H2O + 4467 GTP + 152 Val-tRNA(Val) + 155 Ile-tRNA(Ile) + 209 Leu-tRNA(Leu) + 25 Trp-tRNA(Trp) + 44 Met-tRNA(Met) + 11 Cys-tRNA(Cys) + 47 His-tRNA(His) + 73 Tyr-tRNA(Tyr) + 167 Ala-tRNA(Ala) + 100 Asn-tRNA(Asn) + 90 Gln-tRNA(Gln) + 146 Gly-tRNA(Gly) + 134 Lys-tRNA(Lys) + 85 Phe-tRNA(Phe) + 107 Pro-tRNA(Pro) + 158 Ser-tRNA(Ser) + 110 Thr-tRNA(Thr) + 121 Asp-tRNA(Asp) + 124 s_0428 + 175 s_0748 -> 8934 H+ + 4467 ADP + 8934 phosphate + 4467 GDP + 152 tRNA(Val), cytoplasmic + 155 tRNA(Ile), cytoplasmic + 209 tRNA(Leu), cytoplasmic + 25 tRNA(Trp), cytoplasmic + 44 tRNA(Met), cytoplasmic + 11 tRNA(Cys), cytoplasmic + 47 tRNA(His), cytoplasmic + 73 tRNA(Tyr), cytoplasmic + 167 tRNA(Ala), cytoplasmic + 100 tRNA(Asn), cytoplasmic + 90 tRNA(Gln), cytoplasmic + 146 tRNA(Gly), cytoplasmic + 134 tRNA(Lys), cytoplasmic + 85 tRNA(Phe), cytoplasmic + 107 tRNA(Pro), cytoplasmic + 158 tRNA(Ser), cytoplasmic + 110 tRNA(Thr), cytoplasmic + 121 tRNA(Asp), cytoplasmic + KLMA 60469 peptide + 124 s_1583 + 175 s_1591 in the cytoplasm. r_KLMA_60469_peptide_translation, no gene assigned.
- 1489 ATP + 2978 H2O + 1489 GTP + 42 Val-tRNA(Val) + 35 Ile-tRNA(Ile) + 62 Leu-tRNA(Leu) + 13 Trp-tRNA(Trp) + 20 Met-tRNA(Met) + 14 Cys-tRNA(Cys) + 17 His-tRNA(His) + 24 Tyr-tRNA(Tyr) + 47 Ala-tRNA(Ala) + 31 Asn-tRNA(Asn) + 31 Gln-tRNA(Gln) + 46 Gly-tRNA(Gly) + 69 Lys-tRNA(Lys) + 43 Phe-tRNA(Phe) + 33 Pro-tRNA(Pro) + 35 Ser-tRNA(Ser) + 30 Thr-tRNA(Thr) + 44 Asp-tRNA(Asp) + 37 s_0428 + 71 s_0748 -> 2978 H+ + 1489 ADP + 2978 phosphate + 1489 GDP + 42 tRNA(Val), cytoplasmic + 35 tRNA(Ile), cytoplasmic + 62 tRNA(Leu), cytoplasmic + 13 tRNA(Trp), cytoplasmic + 20 tRNA(Met), cytoplasmic + 14 tRNA(Cys), cytoplasmic + 17 tRNA(His), cytoplasmic + 24 tRNA(Tyr), cytoplasmic + 47 tRNA(Ala), cytoplasmic + 31 tRNA(Asn), cytoplasmic + 31 tRNA(Gln), cytoplasmic + 46 tRNA(Gly), cytoplasmic + 69 tRNA(Lys), cytoplasmic + 43 tRNA(Phe), cytoplasmic + 33 tRNA(Pro), cytoplasmic + 35 tRNA(Ser), cytoplasmic + 30 tRNA(Thr), cytoplasmic + 44 tRNA(Asp), cytoplasmic + KLMA 60476 peptide + 37 s_1583 + 71 s_1591 in the cytoplasm. r_KLMA_60476_peptide_translation, no gene assigned.
- 623 ATP + 1246 H2O + 623 GTP + 19 Val-tRNA(Val) + 20 Ile-tRNA(Ile) + 33 Leu-tRNA(Leu) + 4 Trp-tRNA(Trp) + 2 Met-tRNA(Met) + 4 His-tRNA(His) + 14 Tyr-tRNA(Tyr) + 20 Ala-tRNA(Ala) + 11 Asn-tRNA(Asn) + 17 Gln-tRNA(Gln) + 12 Gly-tRNA(Gly) + 35 Lys-tRNA(Lys) + 15 Phe-tRNA(Phe) + 15 Pro-tRNA(Pro) + 17 Ser-tRNA(Ser) + 23 Thr-tRNA(Thr) + 19 Asp-tRNA(Asp) + 4 s_0428 + 27 s_0748 -> 1246 H+ + 623 ADP + 1246 phosphate + 623 GDP + 19 tRNA(Val), cytoplasmic + 20 tRNA(Ile), cytoplasmic + 33 tRNA(Leu), cytoplasmic + 4 tRNA(Trp), cytoplasmic + 2 tRNA(Met), cytoplasmic + 4 tRNA(His), cytoplasmic + 14 tRNA(Tyr), cytoplasmic + 20 tRNA(Ala), cytoplasmic + 11 tRNA(Asn), cytoplasmic + 17 tRNA(Gln), cytoplasmic + 12 tRNA(Gly), cytoplasmic + 35 tRNA(Lys), cytoplasmic + 15 tRNA(Phe), cytoplasmic + 15 tRNA(Pro), cytoplasmic + 17 tRNA(Ser), cytoplasmic + 23 tRNA(Thr), cytoplasmic + 19 tRNA(Asp), cytoplasmic + KLMA 60481 peptide + 4 s_1583 + 27 s_1591 in the cytoplasm. r_KLMA_60481_peptide_translation, no gene assigned.
- 1099 ATP + 2198 H2O + 1099 GTP + 45 Val-tRNA(Val) + 25 Ile-tRNA(Ile) + 63 Leu-tRNA(Leu) + 3 Trp-tRNA(Trp) + 9 Met-tRNA(Met) + 5 Cys-tRNA(Cys) + 14 His-tRNA(His) + 22 Tyr-tRNA(Tyr) + 35 Ala-tRNA(Ala) + 23 Asn-tRNA(Asn) + 22 Gln-tRNA(Gln) + 42 Gly-tRNA(Gly) + 39 Lys-tRNA(Lys) + 22 Phe-tRNA(Phe) + 22 Pro-tRNA(Pro) + 42 Ser-tRNA(Ser) + 23 Thr-tRNA(Thr) + 28 Asp-tRNA(Asp) + 21 s_0428 + 44 s_0748 -> 2198 H+ + 1099 ADP + 2198 phosphate + 1099 GDP + 45 tRNA(Val), cytoplasmic + 25 tRNA(Ile), cytoplasmic + 63 tRNA(Leu), cytoplasmic + 3 tRNA(Trp), cytoplasmic + 9 tRNA(Met), cytoplasmic + 5 tRNA(Cys), cytoplasmic + 14 tRNA(His), cytoplasmic + 22 tRNA(Tyr), cytoplasmic + 35 tRNA(Ala), cytoplasmic + 23 tRNA(Asn), cytoplasmic + 22 tRNA(Gln), cytoplasmic + 42 tRNA(Gly), cytoplasmic + 39 tRNA(Lys), cytoplasmic + 22 tRNA(Phe), cytoplasmic + 22 tRNA(Pro), cytoplasmic + 42 tRNA(Ser), cytoplasmic + 23 tRNA(Thr), cytoplasmic + 28 tRNA(Asp), cytoplasmic + KLMA 60482 peptide + 21 s_1583 + 44 s_1591 in the cytoplasm. r_KLMA_60482_peptide_translation, no gene assigned.
- 887 ATP + 1774 H2O + 887 GTP + 35 Val-tRNA(Val) + 38 Ile-tRNA(Ile) + 30 Leu-tRNA(Leu) + Trp-tRNA(Trp) + 7 Met-tRNA(Met) + 8 Cys-tRNA(Cys) + 12 His-tRNA(His) + 13 Tyr-tRNA(Tyr) + 40 Ala-tRNA(Ala) + 27 Asn-tRNA(Asn) + 12 Gln-tRNA(Gln) + 27 Gly-tRNA(Gly) + 31 Lys-tRNA(Lys) + 17 Phe-tRNA(Phe) + 14 Pro-tRNA(Pro) + 26 Ser-tRNA(Ser) + 23 Thr-tRNA(Thr) + 34 Asp-tRNA(Asp) + 20 s_0428 + 28 s_0748 -> 1774 H+ + 887 ADP + 1774 phosphate + 887 GDP + 35 tRNA(Val), cytoplasmic + 38 tRNA(Ile), cytoplasmic + 30 tRNA(Leu), cytoplasmic + tRNA(Trp), cytoplasmic + 7 tRNA(Met), cytoplasmic + 8 tRNA(Cys), cytoplasmic + 12 tRNA(His), cytoplasmic + 13 tRNA(Tyr), cytoplasmic + 40 tRNA(Ala), cytoplasmic + 27 tRNA(Asn), cytoplasmic + 12 tRNA(Gln), cytoplasmic + 27 tRNA(Gly), cytoplasmic + 31 tRNA(Lys), cytoplasmic + 17 tRNA(Phe), cytoplasmic + 14 tRNA(Pro), cytoplasmic + 26 tRNA(Ser), cytoplasmic + 23 tRNA(Thr), cytoplasmic + 34 tRNA(Asp), cytoplasmic + KLMA 60493 peptide + 20 s_1583 + 28 s_1591 in the cytoplasm. r_KLMA_60493_peptide_translation, no gene assigned.
- 701 ATP + 1402 H2O + 701 GTP + 26 Val-tRNA(Val) + 20 Ile-tRNA(Ile) + 40 Leu-tRNA(Leu) + 3 Trp-tRNA(Trp) + 5 Met-tRNA(Met) + 3 Cys-tRNA(Cys) + 7 His-tRNA(His) + 16 Tyr-tRNA(Tyr) + 20 Ala-tRNA(Ala) + 16 Asn-tRNA(Asn) + 19 Gln-tRNA(Gln) + 25 Gly-tRNA(Gly) + 26 Lys-tRNA(Lys) + 10 Phe-tRNA(Phe) + 16 Pro-tRNA(Pro) + 20 Ser-tRNA(Ser) + 21 Thr-tRNA(Thr) + 25 Asp-tRNA(Asp) + 14 s_0428 + 18 s_0748 -> 1402 H+ + 701 ADP + 1402 phosphate + 701 GDP + 26 tRNA(Val), cytoplasmic + 20 tRNA(Ile), cytoplasmic + 40 tRNA(Leu), cytoplasmic + 3 tRNA(Trp), cytoplasmic + 5 tRNA(Met), cytoplasmic + 3 tRNA(Cys), cytoplasmic + 7 tRNA(His), cytoplasmic + 16 tRNA(Tyr), cytoplasmic + 20 tRNA(Ala), cytoplasmic + 16 tRNA(Asn), cytoplasmic + 19 tRNA(Gln), cytoplasmic + 25 tRNA(Gly), cytoplasmic + 26 tRNA(Lys), cytoplasmic + 10 tRNA(Phe), cytoplasmic + 16 tRNA(Pro), cytoplasmic + 20 tRNA(Ser), cytoplasmic + 21 tRNA(Thr), cytoplasmic + 25 tRNA(Asp), cytoplasmic + KLMA 60506 peptide + 14 s_1583 + 18 s_1591 in the cytoplasm. r_KLMA_60506_peptide_translation, no gene assigned.
- 1629 ATP + 3258 H2O + 1629 GTP + 53 Val-tRNA(Val) + 48 Ile-tRNA(Ile) + 74 Leu-tRNA(Leu) + 9 Trp-tRNA(Trp) + 20 Met-tRNA(Met) + 6 Cys-tRNA(Cys) + 16 His-tRNA(His) + 27 Tyr-tRNA(Tyr) + 57 Ala-tRNA(Ala) + 54 Asn-tRNA(Asn) + 28 Gln-tRNA(Gln) + 60 Gly-tRNA(Gly) + 37 Lys-tRNA(Lys) + 47 Phe-tRNA(Phe) + 30 Pro-tRNA(Pro) + 100 Ser-tRNA(Ser) + 44 Thr-tRNA(Thr) + 29 Asp-tRNA(Asp) + 35 s_0428 + 40 s_0748 -> 3258 H+ + 1629 ADP + 3258 phosphate + 1629 GDP + 53 tRNA(Val), cytoplasmic + 48 tRNA(Ile), cytoplasmic + 74 tRNA(Leu), cytoplasmic + 9 tRNA(Trp), cytoplasmic + 20 tRNA(Met), cytoplasmic + 6 tRNA(Cys), cytoplasmic + 16 tRNA(His), cytoplasmic + 27 tRNA(Tyr), cytoplasmic + 57 tRNA(Ala), cytoplasmic + 54 tRNA(Asn), cytoplasmic + 28 tRNA(Gln), cytoplasmic + 60 tRNA(Gly), cytoplasmic + 37 tRNA(Lys), cytoplasmic + 47 tRNA(Phe), cytoplasmic + 30 tRNA(Pro), cytoplasmic + 100 tRNA(Ser), cytoplasmic + 44 tRNA(Thr), cytoplasmic + 29 tRNA(Asp), cytoplasmic + KLMA 60507 peptide + 35 s_1583 + 40 s_1591 in the cytoplasm. r_KLMA_60507_peptide_translation, no gene assigned.
- 1381 ATP + 2762 H2O + 1381 GTP + 53 Val-tRNA(Val) + 38 Ile-tRNA(Ile) + 69 Leu-tRNA(Leu) + 6 Trp-tRNA(Trp) + 11 Met-tRNA(Met) + 7 Cys-tRNA(Cys) + 17 His-tRNA(His) + 33 Tyr-tRNA(Tyr) + 49 Ala-tRNA(Ala) + 40 Asn-tRNA(Asn) + 14 Gln-tRNA(Gln) + 55 Gly-tRNA(Gly) + 50 Lys-tRNA(Lys) + 28 Phe-tRNA(Phe) + 39 Pro-tRNA(Pro) + 47 Ser-tRNA(Ser) + 37 Thr-tRNA(Thr) + 43 Asp-tRNA(Asp) + 19 s_0428 + 35 s_0748 -> 2762 H+ + 1381 ADP + 2762 phosphate + 1381 GDP + 53 tRNA(Val), cytoplasmic + 38 tRNA(Ile), cytoplasmic + 69 tRNA(Leu), cytoplasmic + 6 tRNA(Trp), cytoplasmic + 11 tRNA(Met), cytoplasmic + 7 tRNA(Cys), cytoplasmic + 17 tRNA(His), cytoplasmic + 33 tRNA(Tyr), cytoplasmic + 49 tRNA(Ala), cytoplasmic + 40 tRNA(Asn), cytoplasmic + 14 tRNA(Gln), cytoplasmic + 55 tRNA(Gly), cytoplasmic + 50 tRNA(Lys), cytoplasmic + 28 tRNA(Phe), cytoplasmic + 39 tRNA(Pro), cytoplasmic + 47 tRNA(Ser), cytoplasmic + 37 tRNA(Thr), cytoplasmic + 43 tRNA(Asp), cytoplasmic + KLMA 60514 peptide + 19 s_1583 + 35 s_1591 in the cytoplasm. r_KLMA_60514_peptide_translation, no gene assigned.
- 581 ATP + 1162 H2O + 581 GTP + 19 Val-tRNA(Val) + 30 Ile-tRNA(Ile) + 21 Leu-tRNA(Leu) + 5 Trp-tRNA(Trp) + 15 Met-tRNA(Met) + 4 Cys-tRNA(Cys) + 7 His-tRNA(His) + 17 Tyr-tRNA(Tyr) + 19 Ala-tRNA(Ala) + 12 Asn-tRNA(Asn) + 6 Gln-tRNA(Gln) + 19 Gly-tRNA(Gly) + 19 Lys-tRNA(Lys) + 15 Phe-tRNA(Phe) + 13 Pro-tRNA(Pro) + 20 Ser-tRNA(Ser) + 19 Thr-tRNA(Thr) + 11 Asp-tRNA(Asp) + 13 s_0428 + 6 s_0748 -> 1162 H+ + 581 ADP + 1162 phosphate + 581 GDP + 19 tRNA(Val), cytoplasmic + 30 tRNA(Ile), cytoplasmic + 21 tRNA(Leu), cytoplasmic + 5 tRNA(Trp), cytoplasmic + 15 tRNA(Met), cytoplasmic + 4 tRNA(Cys), cytoplasmic + 7 tRNA(His), cytoplasmic + 17 tRNA(Tyr), cytoplasmic + 19 tRNA(Ala), cytoplasmic + 12 tRNA(Asn), cytoplasmic + 6 tRNA(Gln), cytoplasmic + 19 tRNA(Gly), cytoplasmic + 19 tRNA(Lys), cytoplasmic + 15 tRNA(Phe), cytoplasmic + 13 tRNA(Pro), cytoplasmic + 20 tRNA(Ser), cytoplasmic + 19 tRNA(Thr), cytoplasmic + 11 tRNA(Asp), cytoplasmic + KLMA 60515 peptide + 13 s_1583 + 6 s_1591 in the cytoplasm. r_KLMA_60515_peptide_translation, no gene assigned.
- 1391 ATP + 2782 H2O + 1391 GTP + 59 Val-tRNA(Val) + 43 Ile-tRNA(Ile) + 54 Leu-tRNA(Leu) + 29 Trp-tRNA(Trp) + 19 Met-tRNA(Met) + 16 Cys-tRNA(Cys) + 20 His-tRNA(His) + 39 Tyr-tRNA(Tyr) + 37 Ala-tRNA(Ala) + 37 Asn-tRNA(Asn) + 19 Gln-tRNA(Gln) + 38 Gly-tRNA(Gly) + 38 Lys-tRNA(Lys) + 49 Phe-tRNA(Phe) + 24 Pro-tRNA(Pro) + 50 Ser-tRNA(Ser) + 40 Thr-tRNA(Thr) + 22 Asp-tRNA(Asp) + 29 s_0428 + 33 s_0748 -> 2782 H+ + 1391 ADP + 2782 phosphate + 1391 GDP + 59 tRNA(Val), cytoplasmic + 43 tRNA(Ile), cytoplasmic + 54 tRNA(Leu), cytoplasmic + 29 tRNA(Trp), cytoplasmic + 19 tRNA(Met), cytoplasmic + 16 tRNA(Cys), cytoplasmic + 20 tRNA(His), cytoplasmic + 39 tRNA(Tyr), cytoplasmic + 37 tRNA(Ala), cytoplasmic + 37 tRNA(Asn), cytoplasmic + 19 tRNA(Gln), cytoplasmic + 38 tRNA(Gly), cytoplasmic + 38 tRNA(Lys), cytoplasmic + 49 tRNA(Phe), cytoplasmic + 24 tRNA(Pro), cytoplasmic + 50 tRNA(Ser), cytoplasmic + 40 tRNA(Thr), cytoplasmic + 22 tRNA(Asp), cytoplasmic + KLMA 60520 peptide + 29 s_1583 + 33 s_1591 in the cytoplasm. r_KLMA_60520_peptide_translation, no gene assigned.
- 1047 ATP + 2094 H2O + 1047 GTP + 20 Val-tRNA(Val) + 43 Ile-tRNA(Ile) + 58 Leu-tRNA(Leu) + 5 Trp-tRNA(Trp) + 13 Met-tRNA(Met) + 11 Cys-tRNA(Cys) + 13 His-tRNA(His) + 17 Tyr-tRNA(Tyr) + 19 Ala-tRNA(Ala) + 30 Asn-tRNA(Asn) + 29 Gln-tRNA(Gln) + 26 Gly-tRNA(Gly) + 40 Lys-tRNA(Lys) + 23 Phe-tRNA(Phe) + 23 Pro-tRNA(Pro) + 33 Ser-tRNA(Ser) + 32 Thr-tRNA(Thr) + 28 Asp-tRNA(Asp) + 22 s_0428 + 38 s_0748 -> 2094 H+ + 1047 ADP + 2094 phosphate + 1047 GDP + 20 tRNA(Val), cytoplasmic + 43 tRNA(Ile), cytoplasmic + 58 tRNA(Leu), cytoplasmic + 5 tRNA(Trp), cytoplasmic + 13 tRNA(Met), cytoplasmic + 11 tRNA(Cys), cytoplasmic + 13 tRNA(His), cytoplasmic + 17 tRNA(Tyr), cytoplasmic + 19 tRNA(Ala), cytoplasmic + 30 tRNA(Asn), cytoplasmic + 29 tRNA(Gln), cytoplasmic + 26 tRNA(Gly), cytoplasmic + 40 tRNA(Lys), cytoplasmic + 23 tRNA(Phe), cytoplasmic + 23 tRNA(Pro), cytoplasmic + 33 tRNA(Ser), cytoplasmic + 32 tRNA(Thr), cytoplasmic + 28 tRNA(Asp), cytoplasmic + KLMA 60527 peptide + 22 s_1583 + 38 s_1591 in the cytoplasm. r_KLMA_60527_peptide_translation, no gene assigned.
- 937 ATP + 1874 H2O + 937 GTP + 30 Val-tRNA(Val) + 32 Ile-tRNA(Ile) + 35 Leu-tRNA(Leu) + 2 Trp-tRNA(Trp) + 10 Met-tRNA(Met) + 3 Cys-tRNA(Cys) + 4 His-tRNA(His) + 8 Tyr-tRNA(Tyr) + 69 Ala-tRNA(Ala) + 18 Asn-tRNA(Asn) + 12 Gln-tRNA(Gln) + 31 Gly-tRNA(Gly) + 38 Lys-tRNA(Lys) + 14 Phe-tRNA(Phe) + 33 Pro-tRNA(Pro) + 34 Ser-tRNA(Ser) + 27 Thr-tRNA(Thr) + 23 Asp-tRNA(Asp) + 14 s_0428 + 31 s_0748 -> 1874 H+ + 937 ADP + 1874 phosphate + 937 GDP + 30 tRNA(Val), cytoplasmic + 32 tRNA(Ile), cytoplasmic + 35 tRNA(Leu), cytoplasmic + 2 tRNA(Trp), cytoplasmic + 10 tRNA(Met), cytoplasmic + 3 tRNA(Cys), cytoplasmic + 4 tRNA(His), cytoplasmic + 8 tRNA(Tyr), cytoplasmic + 69 tRNA(Ala), cytoplasmic + 18 tRNA(Asn), cytoplasmic + 12 tRNA(Gln), cytoplasmic + 31 tRNA(Gly), cytoplasmic + 38 tRNA(Lys), cytoplasmic + 14 tRNA(Phe), cytoplasmic + 33 tRNA(Pro), cytoplasmic + 34 tRNA(Ser), cytoplasmic + 27 tRNA(Thr), cytoplasmic + 23 tRNA(Asp), cytoplasmic + KLMA 60529 peptide + 14 s_1583 + 31 s_1591 in the cytoplasm. r_KLMA_60529_peptide_translation, no gene assigned.
- 617 ATP + 1234 H2O + 617 GTP + 14 Val-tRNA(Val) + 24 Ile-tRNA(Ile) + 39 Leu-tRNA(Leu) + 4 Trp-tRNA(Trp) + 9 Met-tRNA(Met) + 3 Cys-tRNA(Cys) + 6 His-tRNA(His) + 15 Tyr-tRNA(Tyr) + 21 Ala-tRNA(Ala) + 18 Asn-tRNA(Asn) + 11 Gln-tRNA(Gln) + 21 Gly-tRNA(Gly) + 22 Lys-tRNA(Lys) + 9 Phe-tRNA(Phe) + 7 Pro-tRNA(Pro) + 36 Ser-tRNA(Ser) + 22 Thr-tRNA(Thr) + 7 Asp-tRNA(Asp) + 11 s_0428 + 9 s_0748 -> 1234 H+ + 617 ADP + 1234 phosphate + 617 GDP + 14 tRNA(Val), cytoplasmic + 24 tRNA(Ile), cytoplasmic + 39 tRNA(Leu), cytoplasmic + 4 tRNA(Trp), cytoplasmic + 9 tRNA(Met), cytoplasmic + 3 tRNA(Cys), cytoplasmic + 6 tRNA(His), cytoplasmic + 15 tRNA(Tyr), cytoplasmic + 21 tRNA(Ala), cytoplasmic + 18 tRNA(Asn), cytoplasmic + 11 tRNA(Gln), cytoplasmic + 21 tRNA(Gly), cytoplasmic + 22 tRNA(Lys), cytoplasmic + 9 tRNA(Phe), cytoplasmic + 7 tRNA(Pro), cytoplasmic + 36 tRNA(Ser), cytoplasmic + 22 tRNA(Thr), cytoplasmic + 7 tRNA(Asp), cytoplasmic + KLMA 60531 peptide + 11 s_1583 + 9 s_1591 in the cytoplasm. r_KLMA_60531_peptide_translation, no gene assigned.
- 2043 ATP + 4086 H2O + 2043 GTP + 60 Val-tRNA(Val) + 52 Ile-tRNA(Ile) + 94 Leu-tRNA(Leu) + 17 Trp-tRNA(Trp) + 15 Met-tRNA(Met) + 7 Cys-tRNA(Cys) + 36 His-tRNA(His) + 36 Tyr-tRNA(Tyr) + 73 Ala-tRNA(Ala) + 38 Asn-tRNA(Asn) + 48 Gln-tRNA(Gln) + 71 Gly-tRNA(Gly) + 60 Lys-tRNA(Lys) + 51 Phe-tRNA(Phe) + 51 Pro-tRNA(Pro) + 72 Ser-tRNA(Ser) + 61 Thr-tRNA(Thr) + 50 Asp-tRNA(Asp) + 54 s_0428 + 75 s_0748 -> 4086 H+ + 2043 ADP + 4086 phosphate + 2043 GDP + 60 tRNA(Val), cytoplasmic + 52 tRNA(Ile), cytoplasmic + 94 tRNA(Leu), cytoplasmic + 17 tRNA(Trp), cytoplasmic + 15 tRNA(Met), cytoplasmic + 7 tRNA(Cys), cytoplasmic + 36 tRNA(His), cytoplasmic + 36 tRNA(Tyr), cytoplasmic + 73 tRNA(Ala), cytoplasmic + 38 tRNA(Asn), cytoplasmic + 48 tRNA(Gln), cytoplasmic + 71 tRNA(Gly), cytoplasmic + 60 tRNA(Lys), cytoplasmic + 51 tRNA(Phe), cytoplasmic + 51 tRNA(Pro), cytoplasmic + 72 tRNA(Ser), cytoplasmic + 61 tRNA(Thr), cytoplasmic + 50 tRNA(Asp), cytoplasmic + KLMA 60541 peptide + 54 s_1583 + 75 s_1591 in the cytoplasm. r_KLMA_60541_peptide_translation, no gene assigned.
- 597 ATP + 1194 H2O + 597 GTP + 21 Val-tRNA(Val) + 17 Ile-tRNA(Ile) + 28 Leu-tRNA(Leu) + 3 Trp-tRNA(Trp) + 10 Met-tRNA(Met) + 5 Cys-tRNA(Cys) + 5 His-tRNA(His) + 14 Tyr-tRNA(Tyr) + 29 Ala-tRNA(Ala) + 14 Asn-tRNA(Asn) + 12 Gln-tRNA(Gln) + 17 Gly-tRNA(Gly) + 17 Lys-tRNA(Lys) + 9 Phe-tRNA(Phe) + 14 Pro-tRNA(Pro) + 14 Ser-tRNA(Ser) + 17 Thr-tRNA(Thr) + 14 Asp-tRNA(Asp) + 20 s_0428 + 18 s_0748 -> 1194 H+ + 597 ADP + 1194 phosphate + 597 GDP + 21 tRNA(Val), cytoplasmic + 17 tRNA(Ile), cytoplasmic + 28 tRNA(Leu), cytoplasmic + 3 tRNA(Trp), cytoplasmic + 10 tRNA(Met), cytoplasmic + 5 tRNA(Cys), cytoplasmic + 5 tRNA(His), cytoplasmic + 14 tRNA(Tyr), cytoplasmic + 29 tRNA(Ala), cytoplasmic + 14 tRNA(Asn), cytoplasmic + 12 tRNA(Gln), cytoplasmic + 17 tRNA(Gly), cytoplasmic + 17 tRNA(Lys), cytoplasmic + 9 tRNA(Phe), cytoplasmic + 14 tRNA(Pro), cytoplasmic + 14 tRNA(Ser), cytoplasmic + 17 tRNA(Thr), cytoplasmic + 14 tRNA(Asp), cytoplasmic + KLMA 60542 peptide + 20 s_1583 + 18 s_1591 in the cytoplasm. r_KLMA_60542_peptide_translation, no gene assigned.
- 1113 ATP + 2226 H2O + 1113 GTP + 19 Val-tRNA(Val) + 34 Ile-tRNA(Ile) + 49 Leu-tRNA(Leu) + 12 Trp-tRNA(Trp) + 15 Met-tRNA(Met) + 3 Cys-tRNA(Cys) + 13 His-tRNA(His) + 28 Tyr-tRNA(Tyr) + 32 Ala-tRNA(Ala) + 22 Asn-tRNA(Asn) + 15 Gln-tRNA(Gln) + 48 Gly-tRNA(Gly) + 41 Lys-tRNA(Lys) + 29 Phe-tRNA(Phe) + 35 Pro-tRNA(Pro) + 25 Ser-tRNA(Ser) + 36 Thr-tRNA(Thr) + 39 Asp-tRNA(Asp) + 19 s_0428 + 42 s_0748 -> 2226 H+ + 1113 ADP + 2226 phosphate + 1113 GDP + 19 tRNA(Val), cytoplasmic + 34 tRNA(Ile), cytoplasmic + 49 tRNA(Leu), cytoplasmic + 12 tRNA(Trp), cytoplasmic + 15 tRNA(Met), cytoplasmic + 3 tRNA(Cys), cytoplasmic + 13 tRNA(His), cytoplasmic + 28 tRNA(Tyr), cytoplasmic + 32 tRNA(Ala), cytoplasmic + 22 tRNA(Asn), cytoplasmic + 15 tRNA(Gln), cytoplasmic + 48 tRNA(Gly), cytoplasmic + 41 tRNA(Lys), cytoplasmic + 29 tRNA(Phe), cytoplasmic + 35 tRNA(Pro), cytoplasmic + 25 tRNA(Ser), cytoplasmic + 36 tRNA(Thr), cytoplasmic + 39 tRNA(Asp), cytoplasmic + KLMA 60553 peptide + 19 s_1583 + 42 s_1591 in the cytoplasm. r_KLMA_60553_peptide_translation, no gene assigned.
- 1173 ATP + 2346 H2O + 1173 GTP + 47 Val-tRNA(Val) + 51 Ile-tRNA(Ile) + 56 Leu-tRNA(Leu) + 17 Trp-tRNA(Trp) + 16 Met-tRNA(Met) + 11 Cys-tRNA(Cys) + 6 His-tRNA(His) + 21 Tyr-tRNA(Tyr) + 51 Ala-tRNA(Ala) + 24 Asn-tRNA(Asn) + 17 Gln-tRNA(Gln) + 45 Gly-tRNA(Gly) + 24 Lys-tRNA(Lys) + 26 Phe-tRNA(Phe) + 21 Pro-tRNA(Pro) + 50 Ser-tRNA(Ser) + 40 Thr-tRNA(Thr) + 27 Asp-tRNA(Asp) + 16 s_0428 + 20 s_0748 -> 2346 H+ + 1173 ADP + 2346 phosphate + 1173 GDP + 47 tRNA(Val), cytoplasmic + 51 tRNA(Ile), cytoplasmic + 56 tRNA(Leu), cytoplasmic + 17 tRNA(Trp), cytoplasmic + 16 tRNA(Met), cytoplasmic + 11 tRNA(Cys), cytoplasmic + 6 tRNA(His), cytoplasmic + 21 tRNA(Tyr), cytoplasmic + 51 tRNA(Ala), cytoplasmic + 24 tRNA(Asn), cytoplasmic + 17 tRNA(Gln), cytoplasmic + 45 tRNA(Gly), cytoplasmic + 24 tRNA(Lys), cytoplasmic + 26 tRNA(Phe), cytoplasmic + 21 tRNA(Pro), cytoplasmic + 50 tRNA(Ser), cytoplasmic + 40 tRNA(Thr), cytoplasmic + 27 tRNA(Asp), cytoplasmic + KLMA 60556 peptide + 16 s_1583 + 20 s_1591 in the cytoplasm. r_KLMA_60556_peptide_translation, no gene assigned.
- 1001 ATP + 2002 H2O + 1001 GTP + 39 Val-tRNA(Val) + 51 Ile-tRNA(Ile) + 46 Leu-tRNA(Leu) + 10 Trp-tRNA(Trp) + 8 Met-tRNA(Met) + 11 Cys-tRNA(Cys) + 13 His-tRNA(His) + 28 Tyr-tRNA(Tyr) + 34 Ala-tRNA(Ala) + 17 Asn-tRNA(Asn) + 11 Gln-tRNA(Gln) + 32 Gly-tRNA(Gly) + 27 Lys-tRNA(Lys) + 39 Phe-tRNA(Phe) + 16 Pro-tRNA(Pro) + 45 Ser-tRNA(Ser) + 32 Thr-tRNA(Thr) + 14 Asp-tRNA(Asp) + 9 s_0428 + 18 s_0748 -> 2002 H+ + 1001 ADP + 2002 phosphate + 1001 GDP + 39 tRNA(Val), cytoplasmic + 51 tRNA(Ile), cytoplasmic + 46 tRNA(Leu), cytoplasmic + 10 tRNA(Trp), cytoplasmic + 8 tRNA(Met), cytoplasmic + 11 tRNA(Cys), cytoplasmic + 13 tRNA(His), cytoplasmic + 28 tRNA(Tyr), cytoplasmic + 34 tRNA(Ala), cytoplasmic + 17 tRNA(Asn), cytoplasmic + 11 tRNA(Gln), cytoplasmic + 32 tRNA(Gly), cytoplasmic + 27 tRNA(Lys), cytoplasmic + 39 tRNA(Phe), cytoplasmic + 16 tRNA(Pro), cytoplasmic + 45 tRNA(Ser), cytoplasmic + 32 tRNA(Thr), cytoplasmic + 14 tRNA(Asp), cytoplasmic + KLMA 60557 peptide + 9 s_1583 + 18 s_1591 in the cytoplasm. r_KLMA_60557_peptide_translation, no gene assigned.
- 1137 ATP + 2274 H2O + 1137 GTP + 55 Val-tRNA(Val) + 42 Ile-tRNA(Ile) + 57 Leu-tRNA(Leu) + 4 Trp-tRNA(Trp) + 22 Met-tRNA(Met) + 10 Cys-tRNA(Cys) + 7 His-tRNA(His) + 21 Tyr-tRNA(Tyr) + 56 Ala-tRNA(Ala) + 20 Asn-tRNA(Asn) + 17 Gln-tRNA(Gln) + 48 Gly-tRNA(Gly) + 28 Lys-tRNA(Lys) + 40 Phe-tRNA(Phe) + 15 Pro-tRNA(Pro) + 50 Ser-tRNA(Ser) + 24 Thr-tRNA(Thr) + 13 Asp-tRNA(Asp) + 13 s_0428 + 26 s_0748 -> 2274 H+ + 1137 ADP + 2274 phosphate + 1137 GDP + 55 tRNA(Val), cytoplasmic + 42 tRNA(Ile), cytoplasmic + 57 tRNA(Leu), cytoplasmic + 4 tRNA(Trp), cytoplasmic + 22 tRNA(Met), cytoplasmic + 10 tRNA(Cys), cytoplasmic + 7 tRNA(His), cytoplasmic + 21 tRNA(Tyr), cytoplasmic + 56 tRNA(Ala), cytoplasmic + 20 tRNA(Asn), cytoplasmic + 17 tRNA(Gln), cytoplasmic + 48 tRNA(Gly), cytoplasmic + 28 tRNA(Lys), cytoplasmic + 40 tRNA(Phe), cytoplasmic + 15 tRNA(Pro), cytoplasmic + 50 tRNA(Ser), cytoplasmic + 24 tRNA(Thr), cytoplasmic + 13 tRNA(Asp), cytoplasmic + KLMA 60558 peptide + 13 s_1583 + 26 s_1591 in the cytoplasm. r_KLMA_60558_peptide_translation, no gene assigned.
- 1137 ATP + 2274 H2O + 1137 GTP + 55 Val-tRNA(Val) + 42 Ile-tRNA(Ile) + 57 Leu-tRNA(Leu) + 4 Trp-tRNA(Trp) + 22 Met-tRNA(Met) + 10 Cys-tRNA(Cys) + 7 His-tRNA(His) + 21 Tyr-tRNA(Tyr) + 56 Ala-tRNA(Ala) + 20 Asn-tRNA(Asn) + 17 Gln-tRNA(Gln) + 49 Gly-tRNA(Gly) + 28 Lys-tRNA(Lys) + 40 Phe-tRNA(Phe) + 15 Pro-tRNA(Pro) + 50 Ser-tRNA(Ser) + 24 Thr-tRNA(Thr) + 12 Asp-tRNA(Asp) + 13 s_0428 + 26 s_0748 -> 2274 H+ + 1137 ADP + 2274 phosphate + 1137 GDP + 55 tRNA(Val), cytoplasmic + 42 tRNA(Ile), cytoplasmic + 57 tRNA(Leu), cytoplasmic + 4 tRNA(Trp), cytoplasmic + 22 tRNA(Met), cytoplasmic + 10 tRNA(Cys), cytoplasmic + 7 tRNA(His), cytoplasmic + 21 tRNA(Tyr), cytoplasmic + 56 tRNA(Ala), cytoplasmic + 20 tRNA(Asn), cytoplasmic + 17 tRNA(Gln), cytoplasmic + 49 tRNA(Gly), cytoplasmic + 28 tRNA(Lys), cytoplasmic + 40 tRNA(Phe), cytoplasmic + 15 tRNA(Pro), cytoplasmic + 50 tRNA(Ser), cytoplasmic + 24 tRNA(Thr), cytoplasmic + 12 tRNA(Asp), cytoplasmic + KLMA 70001 peptide + 13 s_1583 + 26 s_1591 in the cytoplasm. r_KLMA_70001_peptide_translation, no gene assigned.
- 1045 ATP + 2090 H2O + 1045 GTP + 38 Val-tRNA(Val) + 49 Ile-tRNA(Ile) + 53 Leu-tRNA(Leu) + 3 Trp-tRNA(Trp) + 14 Met-tRNA(Met) + 5 Cys-tRNA(Cys) + 7 His-tRNA(His) + 19 Tyr-tRNA(Tyr) + 34 Ala-tRNA(Ala) + 19 Asn-tRNA(Asn) + 18 Gln-tRNA(Gln) + 35 Gly-tRNA(Gly) + 28 Lys-tRNA(Lys) + 39 Phe-tRNA(Phe) + 20 Pro-tRNA(Pro) + 52 Ser-tRNA(Ser) + 34 Thr-tRNA(Thr) + 14 Asp-tRNA(Asp) + 15 s_0428 + 26 s_0748 -> 2090 H+ + 1045 ADP + 2090 phosphate + 1045 GDP + 38 tRNA(Val), cytoplasmic + 49 tRNA(Ile), cytoplasmic + 53 tRNA(Leu), cytoplasmic + 3 tRNA(Trp), cytoplasmic + 14 tRNA(Met), cytoplasmic + 5 tRNA(Cys), cytoplasmic + 7 tRNA(His), cytoplasmic + 19 tRNA(Tyr), cytoplasmic + 34 tRNA(Ala), cytoplasmic + 19 tRNA(Asn), cytoplasmic + 18 tRNA(Gln), cytoplasmic + 35 tRNA(Gly), cytoplasmic + 28 tRNA(Lys), cytoplasmic + 39 tRNA(Phe), cytoplasmic + 20 tRNA(Pro), cytoplasmic + 52 tRNA(Ser), cytoplasmic + 34 tRNA(Thr), cytoplasmic + 14 tRNA(Asp), cytoplasmic + KLMA 70003 peptide + 15 s_1583 + 26 s_1591 in the cytoplasm. r_KLMA_70003_peptide_translation, no gene assigned.
- 1041 ATP + 2082 H2O + 1041 GTP + 38 Val-tRNA(Val) + 36 Ile-tRNA(Ile) + 48 Leu-tRNA(Leu) + 15 Trp-tRNA(Trp) + 19 Met-tRNA(Met) + 14 Cys-tRNA(Cys) + 7 His-tRNA(His) + 23 Tyr-tRNA(Tyr) + 45 Ala-tRNA(Ala) + 26 Asn-tRNA(Asn) + 7 Gln-tRNA(Gln) + 51 Gly-tRNA(Gly) + 14 Lys-tRNA(Lys) + 34 Phe-tRNA(Phe) + 16 Pro-tRNA(Pro) + 47 Ser-tRNA(Ser) + 30 Thr-tRNA(Thr) + 14 Asp-tRNA(Asp) + 18 s_0428 + 18 s_0748 -> 2082 H+ + 1041 ADP + 2082 phosphate + 1041 GDP + 38 tRNA(Val), cytoplasmic + 36 tRNA(Ile), cytoplasmic + 48 tRNA(Leu), cytoplasmic + 15 tRNA(Trp), cytoplasmic + 19 tRNA(Met), cytoplasmic + 14 tRNA(Cys), cytoplasmic + 7 tRNA(His), cytoplasmic + 23 tRNA(Tyr), cytoplasmic + 45 tRNA(Ala), cytoplasmic + 26 tRNA(Asn), cytoplasmic + 7 tRNA(Gln), cytoplasmic + 51 tRNA(Gly), cytoplasmic + 14 tRNA(Lys), cytoplasmic + 34 tRNA(Phe), cytoplasmic + 16 tRNA(Pro), cytoplasmic + 47 tRNA(Ser), cytoplasmic + 30 tRNA(Thr), cytoplasmic + 14 tRNA(Asp), cytoplasmic + KLMA 70007 peptide + 18 s_1583 + 18 s_1591 in the cytoplasm. r_KLMA_70007_peptide_translation, no gene assigned.
- 1611 ATP + 3222 H2O + 1611 GTP + 42 Val-tRNA(Val) + 45 Ile-tRNA(Ile) + 73 Leu-tRNA(Leu) + 9 Trp-tRNA(Trp) + 14 Met-tRNA(Met) + 7 Cys-tRNA(Cys) + 33 His-tRNA(His) + 44 Tyr-tRNA(Tyr) + 37 Ala-tRNA(Ala) + 47 Asn-tRNA(Asn) + 33 Gln-tRNA(Gln) + 28 Gly-tRNA(Gly) + 56 Lys-tRNA(Lys) + 32 Phe-tRNA(Phe) + 46 Pro-tRNA(Pro) + 74 Ser-tRNA(Ser) + 35 Thr-tRNA(Thr) + 59 Asp-tRNA(Asp) + 41 s_0428 + 50 s_0748 -> 3222 H+ + 1611 ADP + 3222 phosphate + 1611 GDP + 42 tRNA(Val), cytoplasmic + 45 tRNA(Ile), cytoplasmic + 73 tRNA(Leu), cytoplasmic + 9 tRNA(Trp), cytoplasmic + 14 tRNA(Met), cytoplasmic + 7 tRNA(Cys), cytoplasmic + 33 tRNA(His), cytoplasmic + 44 tRNA(Tyr), cytoplasmic + 37 tRNA(Ala), cytoplasmic + 47 tRNA(Asn), cytoplasmic + 33 tRNA(Gln), cytoplasmic + 28 tRNA(Gly), cytoplasmic + 56 tRNA(Lys), cytoplasmic + 32 tRNA(Phe), cytoplasmic + 46 tRNA(Pro), cytoplasmic + 74 tRNA(Ser), cytoplasmic + 35 tRNA(Thr), cytoplasmic + 59 tRNA(Asp), cytoplasmic + KLMA 70014 peptide + 41 s_1583 + 50 s_1591 in the cytoplasm. r_KLMA_70014_peptide_translation, no gene assigned.
- 2189 ATP + 4378 H2O + 2189 GTP + 63 Val-tRNA(Val) + 71 Ile-tRNA(Ile) + 83 Leu-tRNA(Leu) + 13 Trp-tRNA(Trp) + 27 Met-tRNA(Met) + 13 Cys-tRNA(Cys) + 17 His-tRNA(His) + 59 Tyr-tRNA(Tyr) + 83 Ala-tRNA(Ala) + 43 Asn-tRNA(Asn) + 35 Gln-tRNA(Gln) + 55 Gly-tRNA(Gly) + 104 Lys-tRNA(Lys) + 53 Phe-tRNA(Phe) + 50 Pro-tRNA(Pro) + 62 Ser-tRNA(Ser) + 55 Thr-tRNA(Thr) + 69 Asp-tRNA(Asp) + 41 s_0428 + 98 s_0748 -> 4378 H+ + 2189 ADP + 4378 phosphate + 2189 GDP + 63 tRNA(Val), cytoplasmic + 71 tRNA(Ile), cytoplasmic + 83 tRNA(Leu), cytoplasmic + 13 tRNA(Trp), cytoplasmic + 27 tRNA(Met), cytoplasmic + 13 tRNA(Cys), cytoplasmic + 17 tRNA(His), cytoplasmic + 59 tRNA(Tyr), cytoplasmic + 83 tRNA(Ala), cytoplasmic + 43 tRNA(Asn), cytoplasmic + 35 tRNA(Gln), cytoplasmic + 55 tRNA(Gly), cytoplasmic + 104 tRNA(Lys), cytoplasmic + 53 tRNA(Phe), cytoplasmic + 50 tRNA(Pro), cytoplasmic + 62 tRNA(Ser), cytoplasmic + 55 tRNA(Thr), cytoplasmic + 69 tRNA(Asp), cytoplasmic + KLMA 70017 peptide + 41 s_1583 + 98 s_1591 in the cytoplasm. r_KLMA_70017_peptide_translation, no gene assigned.
- 511 ATP + 1022 H2O + 511 GTP + 15 Val-tRNA(Val) + 15 Ile-tRNA(Ile) + 25 Leu-tRNA(Leu) + 2 Trp-tRNA(Trp) + 3 Met-tRNA(Met) + Cys-tRNA(Cys) + 4 His-tRNA(His) + 9 Tyr-tRNA(Tyr) + 13 Ala-tRNA(Ala) + 9 Asn-tRNA(Asn) + 10 Gln-tRNA(Gln) + 19 Gly-tRNA(Gly) + 21 Lys-tRNA(Lys) + 19 Phe-tRNA(Phe) + 9 Pro-tRNA(Pro) + 14 Ser-tRNA(Ser) + 15 Thr-tRNA(Thr) + 19 Asp-tRNA(Asp) + 12 s_0428 + 21 s_0748 -> 1022 H+ + 511 ADP + 1022 phosphate + 511 GDP + 15 tRNA(Val), cytoplasmic + 15 tRNA(Ile), cytoplasmic + 25 tRNA(Leu), cytoplasmic + 2 tRNA(Trp), cytoplasmic + 3 tRNA(Met), cytoplasmic + tRNA(Cys), cytoplasmic + 4 tRNA(His), cytoplasmic + 9 tRNA(Tyr), cytoplasmic + 13 tRNA(Ala), cytoplasmic + 9 tRNA(Asn), cytoplasmic + 10 tRNA(Gln), cytoplasmic + 19 tRNA(Gly), cytoplasmic + 21 tRNA(Lys), cytoplasmic + 19 tRNA(Phe), cytoplasmic + 9 tRNA(Pro), cytoplasmic + 14 tRNA(Ser), cytoplasmic + 15 tRNA(Thr), cytoplasmic + 19 tRNA(Asp), cytoplasmic + KLMA 70034 peptide + 12 s_1583 + 21 s_1591 in the cytoplasm. r_KLMA_70034_peptide_translation, no gene assigned.
- 711 ATP + 1422 H2O + 711 GTP + 47 Val-tRNA(Val) + 24 Ile-tRNA(Ile) + 20 Leu-tRNA(Leu) + 5 Met-tRNA(Met) + 5 Cys-tRNA(Cys) + 12 His-tRNA(His) + 13 Tyr-tRNA(Tyr) + 24 Ala-tRNA(Ala) + 12 Asn-tRNA(Asn) + 5 Gln-tRNA(Gln) + 35 Gly-tRNA(Gly) + 30 Lys-tRNA(Lys) + 16 Phe-tRNA(Phe) + 17 Pro-tRNA(Pro) + 16 Ser-tRNA(Ser) + 17 Thr-tRNA(Thr) + 22 Asp-tRNA(Asp) + 10 s_0428 + 25 s_0748 -> 1422 H+ + 711 ADP + 1422 phosphate + 711 GDP + 47 tRNA(Val), cytoplasmic + 24 tRNA(Ile), cytoplasmic + 20 tRNA(Leu), cytoplasmic + 5 tRNA(Met), cytoplasmic + 5 tRNA(Cys), cytoplasmic + 12 tRNA(His), cytoplasmic + 13 tRNA(Tyr), cytoplasmic + 24 tRNA(Ala), cytoplasmic + 12 tRNA(Asn), cytoplasmic + 5 tRNA(Gln), cytoplasmic + 35 tRNA(Gly), cytoplasmic + 30 tRNA(Lys), cytoplasmic + 16 tRNA(Phe), cytoplasmic + 17 tRNA(Pro), cytoplasmic + 16 tRNA(Ser), cytoplasmic + 17 tRNA(Thr), cytoplasmic + 22 tRNA(Asp), cytoplasmic + KLMA 70044 peptide + 10 s_1583 + 25 s_1591 in the cytoplasm. r_KLMA_70044_peptide_translation, no gene assigned.
- 1231 ATP + 2462 H2O + 1231 GTP + 48 Val-tRNA(Val) + 36 Ile-tRNA(Ile) + 57 Leu-tRNA(Leu) + 9 Trp-tRNA(Trp) + 20 Met-tRNA(Met) + 3 Cys-tRNA(Cys) + 26 His-tRNA(His) + 28 Tyr-tRNA(Tyr) + 24 Ala-tRNA(Ala) + 35 Asn-tRNA(Asn) + 21 Gln-tRNA(Gln) + 46 Gly-tRNA(Gly) + 30 Lys-tRNA(Lys) + 34 Phe-tRNA(Phe) + 35 Pro-tRNA(Pro) + 29 Ser-tRNA(Ser) + 42 Thr-tRNA(Thr) + 40 Asp-tRNA(Asp) + 13 s_0428 + 39 s_0748 -> 2462 H+ + 1231 ADP + 2462 phosphate + 1231 GDP + 48 tRNA(Val), cytoplasmic + 36 tRNA(Ile), cytoplasmic + 57 tRNA(Leu), cytoplasmic + 9 tRNA(Trp), cytoplasmic + 20 tRNA(Met), cytoplasmic + 3 tRNA(Cys), cytoplasmic + 26 tRNA(His), cytoplasmic + 28 tRNA(Tyr), cytoplasmic + 24 tRNA(Ala), cytoplasmic + 35 tRNA(Asn), cytoplasmic + 21 tRNA(Gln), cytoplasmic + 46 tRNA(Gly), cytoplasmic + 30 tRNA(Lys), cytoplasmic + 34 tRNA(Phe), cytoplasmic + 35 tRNA(Pro), cytoplasmic + 29 tRNA(Ser), cytoplasmic + 42 tRNA(Thr), cytoplasmic + 40 tRNA(Asp), cytoplasmic + KLMA 70045 peptide + 13 s_1583 + 39 s_1591 in the cytoplasm. r_KLMA_70045_peptide_translation, no gene assigned.
- 1001 ATP + 2002 H2O + 1001 GTP + 36 Val-tRNA(Val) + 52 Ile-tRNA(Ile) + 64 Leu-tRNA(Leu) + 10 Trp-tRNA(Trp) + 22 Met-tRNA(Met) + 9 Cys-tRNA(Cys) + 8 His-tRNA(His) + 13 Tyr-tRNA(Tyr) + 24 Ala-tRNA(Ala) + 16 Asn-tRNA(Asn) + 11 Gln-tRNA(Gln) + 36 Gly-tRNA(Gly) + 23 Lys-tRNA(Lys) + 34 Phe-tRNA(Phe) + 14 Pro-tRNA(Pro) + 47 Ser-tRNA(Ser) + 26 Thr-tRNA(Thr) + 13 Asp-tRNA(Asp) + 14 s_0428 + 28 s_0748 -> 2002 H+ + 1001 ADP + 2002 phosphate + 1001 GDP + 36 tRNA(Val), cytoplasmic + 52 tRNA(Ile), cytoplasmic + 64 tRNA(Leu), cytoplasmic + 10 tRNA(Trp), cytoplasmic + 22 tRNA(Met), cytoplasmic + 9 tRNA(Cys), cytoplasmic + 8 tRNA(His), cytoplasmic + 13 tRNA(Tyr), cytoplasmic + 24 tRNA(Ala), cytoplasmic + 16 tRNA(Asn), cytoplasmic + 11 tRNA(Gln), cytoplasmic + 36 tRNA(Gly), cytoplasmic + 23 tRNA(Lys), cytoplasmic + 34 tRNA(Phe), cytoplasmic + 14 tRNA(Pro), cytoplasmic + 47 tRNA(Ser), cytoplasmic + 26 tRNA(Thr), cytoplasmic + 13 tRNA(Asp), cytoplasmic + KLMA 70050 peptide + 14 s_1583 + 28 s_1591 in the cytoplasm. r_KLMA_70050_peptide_translation, no gene assigned.
- 1767 ATP + 3534 H2O + 1767 GTP + 61 Val-tRNA(Val) + 56 Ile-tRNA(Ile) + 78 Leu-tRNA(Leu) + 17 Trp-tRNA(Trp) + 24 Met-tRNA(Met) + 12 Cys-tRNA(Cys) + 19 His-tRNA(His) + 32 Tyr-tRNA(Tyr) + 43 Ala-tRNA(Ala) + 51 Asn-tRNA(Asn) + 27 Gln-tRNA(Gln) + 47 Gly-tRNA(Gly) + 74 Lys-tRNA(Lys) + 34 Phe-tRNA(Phe) + 53 Pro-tRNA(Pro) + 70 Ser-tRNA(Ser) + 48 Thr-tRNA(Thr) + 48 Asp-tRNA(Asp) + 33 s_0428 + 56 s_0748 -> 3534 H+ + 1767 ADP + 3534 phosphate + 1767 GDP + 61 tRNA(Val), cytoplasmic + 56 tRNA(Ile), cytoplasmic + 78 tRNA(Leu), cytoplasmic + 17 tRNA(Trp), cytoplasmic + 24 tRNA(Met), cytoplasmic + 12 tRNA(Cys), cytoplasmic + 19 tRNA(His), cytoplasmic + 32 tRNA(Tyr), cytoplasmic + 43 tRNA(Ala), cytoplasmic + 51 tRNA(Asn), cytoplasmic + 27 tRNA(Gln), cytoplasmic + 47 tRNA(Gly), cytoplasmic + 74 tRNA(Lys), cytoplasmic + 34 tRNA(Phe), cytoplasmic + 53 tRNA(Pro), cytoplasmic + 70 tRNA(Ser), cytoplasmic + 48 tRNA(Thr), cytoplasmic + 48 tRNA(Asp), cytoplasmic + KLMA 70077 peptide + 33 s_1583 + 56 s_1591 in the cytoplasm. r_KLMA_70077_peptide_translation, no gene assigned.
- 725 ATP + 1450 H2O + 725 GTP + 43 Val-tRNA(Val) + 29 Ile-tRNA(Ile) + 35 Leu-tRNA(Leu) + 3 Trp-tRNA(Trp) + 6 Met-tRNA(Met) + Cys-tRNA(Cys) + 6 His-tRNA(His) + 11 Tyr-tRNA(Tyr) + 20 Ala-tRNA(Ala) + 18 Asn-tRNA(Asn) + 2 Gln-tRNA(Gln) + 30 Gly-tRNA(Gly) + 29 Lys-tRNA(Lys) + 11 Phe-tRNA(Phe) + 22 Pro-tRNA(Pro) + 21 Ser-tRNA(Ser) + 19 Thr-tRNA(Thr) + 20 Asp-tRNA(Asp) + 10 s_0428 + 26 s_0748 -> 1450 H+ + 725 ADP + 1450 phosphate + 725 GDP + 43 tRNA(Val), cytoplasmic + 29 tRNA(Ile), cytoplasmic + 35 tRNA(Leu), cytoplasmic + 3 tRNA(Trp), cytoplasmic + 6 tRNA(Met), cytoplasmic + tRNA(Cys), cytoplasmic + 6 tRNA(His), cytoplasmic + 11 tRNA(Tyr), cytoplasmic + 20 tRNA(Ala), cytoplasmic + 18 tRNA(Asn), cytoplasmic + 2 tRNA(Gln), cytoplasmic + 30 tRNA(Gly), cytoplasmic + 29 tRNA(Lys), cytoplasmic + 11 tRNA(Phe), cytoplasmic + 22 tRNA(Pro), cytoplasmic + 21 tRNA(Ser), cytoplasmic + 19 tRNA(Thr), cytoplasmic + 20 tRNA(Asp), cytoplasmic + KLMA 70082 peptide + 10 s_1583 + 26 s_1591 in the cytoplasm. r_KLMA_70082_peptide_translation, no gene assigned.
- 1271 ATP + 2542 H2O + 1271 GTP + 56 Val-tRNA(Val) + 40 Ile-tRNA(Ile) + 60 Leu-tRNA(Leu) + 18 Trp-tRNA(Trp) + 16 Met-tRNA(Met) + 7 Cys-tRNA(Cys) + 14 His-tRNA(His) + 27 Tyr-tRNA(Tyr) + 45 Ala-tRNA(Ala) + 29 Asn-tRNA(Asn) + 16 Gln-tRNA(Gln) + 36 Gly-tRNA(Gly) + 28 Lys-tRNA(Lys) + 44 Phe-tRNA(Phe) + 23 Pro-tRNA(Pro) + 56 Ser-tRNA(Ser) + 44 Thr-tRNA(Thr) + 23 Asp-tRNA(Asp) + 24 s_0428 + 29 s_0748 -> 2542 H+ + 1271 ADP + 2542 phosphate + 1271 GDP + 56 tRNA(Val), cytoplasmic + 40 tRNA(Ile), cytoplasmic + 60 tRNA(Leu), cytoplasmic + 18 tRNA(Trp), cytoplasmic + 16 tRNA(Met), cytoplasmic + 7 tRNA(Cys), cytoplasmic + 14 tRNA(His), cytoplasmic + 27 tRNA(Tyr), cytoplasmic + 45 tRNA(Ala), cytoplasmic + 29 tRNA(Asn), cytoplasmic + 16 tRNA(Gln), cytoplasmic + 36 tRNA(Gly), cytoplasmic + 28 tRNA(Lys), cytoplasmic + 44 tRNA(Phe), cytoplasmic + 23 tRNA(Pro), cytoplasmic + 56 tRNA(Ser), cytoplasmic + 44 tRNA(Thr), cytoplasmic + 23 tRNA(Asp), cytoplasmic + KLMA 70083 peptide + 24 s_1583 + 29 s_1591 in the cytoplasm. r_KLMA_70083_peptide_translation, no gene assigned.
- 1159 ATP + 2318 H2O + 1159 GTP + 49 Val-tRNA(Val) + 36 Ile-tRNA(Ile) + 58 Leu-tRNA(Leu) + 5 Trp-tRNA(Trp) + 14 Met-tRNA(Met) + 9 Cys-tRNA(Cys) + 20 His-tRNA(His) + 15 Tyr-tRNA(Tyr) + 36 Ala-tRNA(Ala) + 28 Asn-tRNA(Asn) + 16 Gln-tRNA(Gln) + 45 Gly-tRNA(Gly) + 34 Lys-tRNA(Lys) + 18 Phe-tRNA(Phe) + 24 Pro-tRNA(Pro) + 31 Ser-tRNA(Ser) + 36 Thr-tRNA(Thr) + 27 Asp-tRNA(Asp) + 26 s_0428 + 52 s_0748 -> 2318 H+ + 1159 ADP + 2318 phosphate + 1159 GDP + 49 tRNA(Val), cytoplasmic + 36 tRNA(Ile), cytoplasmic + 58 tRNA(Leu), cytoplasmic + 5 tRNA(Trp), cytoplasmic + 14 tRNA(Met), cytoplasmic + 9 tRNA(Cys), cytoplasmic + 20 tRNA(His), cytoplasmic + 15 tRNA(Tyr), cytoplasmic + 36 tRNA(Ala), cytoplasmic + 28 tRNA(Asn), cytoplasmic + 16 tRNA(Gln), cytoplasmic + 45 tRNA(Gly), cytoplasmic + 34 tRNA(Lys), cytoplasmic + 18 tRNA(Phe), cytoplasmic + 24 tRNA(Pro), cytoplasmic + 31 tRNA(Ser), cytoplasmic + 36 tRNA(Thr), cytoplasmic + 27 tRNA(Asp), cytoplasmic + KLMA 70086 peptide + 26 s_1583 + 52 s_1591 in the cytoplasm. r_KLMA_70086_peptide_translation, no gene assigned.
- 1277 ATP + 2554 H2O + 1277 GTP + 35 Val-tRNA(Val) + 35 Ile-tRNA(Ile) + 57 Leu-tRNA(Leu) + 15 Trp-tRNA(Trp) + 15 Met-tRNA(Met) + 10 Cys-tRNA(Cys) + 18 His-tRNA(His) + 30 Tyr-tRNA(Tyr) + 25 Ala-tRNA(Ala) + 48 Asn-tRNA(Asn) + 20 Gln-tRNA(Gln) + 25 Gly-tRNA(Gly) + 42 Lys-tRNA(Lys) + 32 Phe-tRNA(Phe) + 21 Pro-tRNA(Pro) + 59 Ser-tRNA(Ser) + 42 Thr-tRNA(Thr) + 42 Asp-tRNA(Asp) + 34 s_0428 + 33 s_0748 -> 2554 H+ + 1277 ADP + 2554 phosphate + 1277 GDP + 35 tRNA(Val), cytoplasmic + 35 tRNA(Ile), cytoplasmic + 57 tRNA(Leu), cytoplasmic + 15 tRNA(Trp), cytoplasmic + 15 tRNA(Met), cytoplasmic + 10 tRNA(Cys), cytoplasmic + 18 tRNA(His), cytoplasmic + 30 tRNA(Tyr), cytoplasmic + 25 tRNA(Ala), cytoplasmic + 48 tRNA(Asn), cytoplasmic + 20 tRNA(Gln), cytoplasmic + 25 tRNA(Gly), cytoplasmic + 42 tRNA(Lys), cytoplasmic + 32 tRNA(Phe), cytoplasmic + 21 tRNA(Pro), cytoplasmic + 59 tRNA(Ser), cytoplasmic + 42 tRNA(Thr), cytoplasmic + 42 tRNA(Asp), cytoplasmic + KLMA 70102 peptide + 34 s_1583 + 33 s_1591 in the cytoplasm. r_KLMA_70102_peptide_translation, no gene assigned.